Cardiolipin Biosynthesis CL(12:0/16:1(9Z)/18:0/18:0) (SMP0006645, PW007443)

Organism: Saccharomyces cerevisiae
Category: Metabolite Pathway / Metabolic

Description
The biosynthesis of cardiolipin (CL) begins in the endoplasmic reticulum. Glycerone phosphate interacts with an NADPH resulting in the release of NADP and glycerol 3-phosphate. Glycerol 3-phosphate reacts with glycerol-3-phosphate O-acyltransferase resulting in the release of 1-acyl-sn-glycerol 3-phosphate (lysophosphatidic acid or LysoPA). The resulting compound reacts with an acyl-CoA via lysophosphatidate acyltransferase, resulting in the release of a phosphatidic acid (PA or 1,2-diacyl-sn-glycerol 3-phosphate). Phosphatidic acid is transported to the mitochondrial outer membrane. Once in, it gets transported into the mitochondrial inner membrane. The phosphatidic acid reacts with cytidine triphosphate through a phosphatidate cytidyltransferase resulting in the release of a CDP-diacylglycerol (CDP-DG). The resulting compound reacts with a glycerol 3-phosphate through a CDP-diacylglycerol-glycerol-3-phosphate 3-phosphatidyltransferase resulting in the release of cytidine monophosphate and phosphatidylglycerophosphate (PGP). PGP reacts with phosphatidylglycerophosphatase GEP4 resulting in the release of phosphatidylglycerol (PG). PG reacts with a CDP-DG through a cardiolipin synthase resulting in the release of CL and cytidine monophosphate. Cardiolipin remodelling begins with the removal of an acyl chain to form 1-monolysocardiolipin (1-MLCL) via the lipase Cld1p. This is followed by the enzyme Taz1p transferring an acyl chain from a phospholipid (e.g. phosphatidylcholine) to reform cardiolipin.

Proteins
Glycerol-3-phosphate O-acyltransferase 2 (GPT2, P36148); Glycerol-3-phosphate O-acyltransferase 1 (SCT1, P32784); acyl-CoA:lyso-phospholipid acyltransferase (ALE1, Q08548); Probable 1-acyl-sn-glycerol-3-phosphate acyltransferase (SLC1, P33333); Lipase 4 (TGL4, P36165); Lysophosphatidic acid:oleoyl-CoA acyltransferase 1 (LOA1, Q06508); Lipase 5 (TGL5, Q12043); CDP-diacylglycerol--glycerol-3-phosphate 3-phosphatidyltransferase (PGS1, P25578); Phosphatidate cytidylyltransferase, mitochondrial (TAM41, P53230); Phosphatidylglycerophosphatase GEP4, mitochondrial (GEP4, P38812); Protein UPS1, mitochondrial (UPS1, Q05776); Mitochondrial distribution and morphology protein 34 (MDM34, P53083); Phosphatidate cytidylyltransferase (CDS1, P38221); Mitochondrial distribution and morphology protein 35 (MDM35, O60200); Maintenance of mitochondrial morphology protein 1 (MMM1, P41800); Mitochondrial distribution and morphology protein 10 (MDM10, P18409); Mitochondrial distribution and morphology protein 12 (MDM12, Q92328); Cardiolipin synthase (CMP-forming) (CRD1, Q07560); lipase Cldp1 (CENPK1137D_3078, N1P9W4); transacylase Taz1p (CENPK1137D_1833, N1NWI7)

Metabolites
(2E)-Hexadecenoyl-CoA; 1-MLCL(0:0/12:0/16:1(9Z)/18:0); 1-palmitoylglycerol 3-phosphate; 2-MLCL(12:0/16:1(9Z)/18:0/0:0); CDP-DG(12:0/16:1(9Z)); CDP-DG(18:0/18:0); CL(12:0/16:1(9Z)/18:0/18:0); Coenzyme A; Cytidine monophosphate; Cytidine triphosphate; Glycerol 3-phosphate; Glycerone phosphate; Hydrogen Ion; NADP; NADPH; PA(12:0/16:1(9Z)); PG(16:0/16:0); PGP(16:0/16:0); Palmityl-CoA; Phosphate; Pyrophosphate; Water

Reactions and transport
1. Hydrogen Ion + Glycerone phosphate + NADPH => NADP + Glycerol 3-phosphate
2. (2E)-Hexadecenoyl-CoA + Glycerol 3-phosphate => Coenzyme A + 1-palmitoylglycerol 3-phosphate; catalyst: Glycerol-3-phosphate O-acyltransferase (GPT2, SCT1)
3. Palmityl-CoA + 1-palmitoylglycerol 3-phosphate => Coenzyme A + PA(12:0/16:1(9Z)); catalyst: oleoyl-CoA: lysophosphatidate acyltransferase (LOA1, ALE1, TGL4, SLC1, TGL5)
4. Transport: PA(12:0/16:1(9Z)) [Endoplasmic Reticulum] => PA(12:0/16:1(9Z)) [Mitochondrial Outer Membrane]; transporter: ERMES COMPLEX (MMM1, MDM12, MDM10, MDM34)
5. Transport: PA(12:0/16:1(9Z)) [Mitochondrial Outer Membrane] => PA(12:0/16:1(9Z)) [Inner Membrane]; transporter: Ups1/Mdm35p heterodimer (UPS1, MDM35)
6. PA(12:0/16:1(9Z)) + Cytidine triphosphate + Hydrogen Ion => CDP-DG(12:0/16:1(9Z)) + Pyrophosphate; catalyst: Phosphatidate cytidylyltransferase (CDS1, TAM41); EC 2.7.7.41
7. CDP-DG(12:0/16:1(9Z)) + Glycerol 3-phosphate => Cytidine monophosphate + PGP(16:0/16:0) + Hydrogen Ion; catalyst: CDP-diacylglycerol--glycerol-3-phosphate 3-phosphatidyltransferase (PGS1); EC 2.7.8.5
8. Water + PGP(16:0/16:0) => PG(16:0/16:0) + Phosphate; catalyst: Phosphatidylglycerophosphatase GEP4, mitochondrial (GEP4); EC 3.1.3.27
9. PG(16:0/16:0) + CDP-DG(18:0/18:0) => Cytidine monophosphate + Hydrogen Ion + CL(12:0/16:1(9Z)/18:0/18:0); catalyst: Cardiolipin synthase (CMP-forming) (CRD1); EC 2.7.8.41
10. CL(12:0/16:1(9Z)/18:0/18:0) => CL(12:0/16:1(9Z)/18:0/18:0) (the change is not specified)
11. CL(12:0/16:1(9Z)/18:0/18:0) => 1-MLCL(0:0/12:0/16:1(9Z)/18:0); catalyst: lipase Cldp1 (CENPK1137D_3078)
12. 1-MLCL(0:0/12:0/16:1(9Z)/18:0) => 2-MLCL(12:0/16:1(9Z)/18:0/0:0)
13. 2-MLCL(12:0/16:1(9Z)/18:0/0:0) => 2-MLCL(12:0/16:1(9Z)/18:0/0:0) (the change is not specified)
14. 2-MLCL(12:0/16:1(9Z)/18:0/0:0) => CL(12:0/16:1(9Z)/18:0/18:0); catalyst: transacylase Taz1p (CENPK1137D_1833)

References
PMID 8196651, PMID 7961476, PMID 15210723, PMID 7476212, PMID 8789261, PMID 9169874, PMID 11544256, PMID 8196765, PMID 24374639, PMID 7608137, PMID 1332308, PMID 8972579, PMID 8203164